A KEGG organism pathway
Organism: Bifidobacterium longum subsp. longum GT15 (Prokaryotes > Bacteria > Actinomycetota > Bifidobacterium)
Projected from a reference pathway through KEGG orthologs, so not all of it need apply to this organism.
Only part of this genome's gene assignments is listed here.

Reactions
- L-Leucine <=> 4-Methyl-2-oxopentanoate. L-Leucine + 2-Oxoglutarate <=> 4-Methyl-2-oxopentanoate + L-Glutamate (R01090, EC 2.6.1.42). Catalysed by branched-chain amino acid aminotransferase: BLGT_04825.
- Enzyme N6-(dihydrolipoyl)lysine => Enzyme N6-(lipoyl)lysine. Enzyme N6-(dihydrolipoyl)lysine + NAD+ <=> Enzyme N6-(lipoyl)lysine + NADH + H+ (R07618, EC 1.8.1.4). Catalysed by dihydrolipoyl dehydrogenase: BLGT_03590.
- Propanoyl-CoA => (S)-Methylmalonyl-CoA. ATP + Propanoyl-CoA + HCO3- <=> ADP + Orthophosphate + (S)-Methylmalonyl-CoA (R01859, EC 6.4.1.3). Catalysed by propionyl-CoA carboxylase beta subunit: BLGT_09305; acetyl-CoA/propionyl-CoA/long-chain acyl-CoA carboxylase, biotin carboxylase, biotin carboxyl carrier protein: BLGT_03240, BLGT_09310.
- (S)-Methylmalonate semialdehyde => Methylmalonate. (S)-Methylmalonate semialdehyde + NAD+ + H2O <=> Methylmalonate + NADH + H+ (R03869, EC 1.2.1.3). Catalysed by aldehyde dehydrogenase (NAD+): BLGT_03340.
- L-Valine <=> 3-Methyl-2-oxobutanoic acid. L-Valine + 2-Oxoglutarate <=> 3-Methyl-2-oxobutanoic acid + L-Glutamate (R01214, EC 2.6.1.42). Catalysed by branched-chain amino acid aminotransferase: BLGT_04825.
- L-Isoleucine <=> (S)-3-Methyl-2-oxopentanoic acid. L-Isoleucine + 2-Oxoglutarate <=> (S)-3-Methyl-2-oxopentanoic acid + L-Glutamate (R02199, EC 2.6.1.42). Catalysed by branched-chain amino acid aminotransferase: BLGT_04825.

Name of this pathway: Valine, leucine and isoleucine degradation - Bifidobacterium longum subsp. longum GT15
KEGG pathway blz00280
Class: Metabolism > Amino acid metabolism
